One subsystem of 143393.0 (lanl/friendlyNets), a genome-scale metabolic model of [Eubacterium] sulci: 4 reactions and 3 genes.
The model file names no subsystems; reactions are grouped by the subsystem or pathway that their identifiers have in BiGG, VMH, KEGG or MetaCyc, so a group may be only a fragment of its pathway.

1. S-(hydroxymethyl)glutathione synthase, EC 4.4.1.22
   Formaldehyde + GSH ⇌ S-(Hydroxymethyl)glutathione  (cytosol)

2. ATP:D-fructose-6-phosphate 1-phosphotransferase, EC 2.7.1.11
   D-fructose-6-phosphate + ATP → D-fructose-1,6-bisphosphate + ADP + H+  (cytosol)
   Genes: MBF1131476.1

3. D-Fructose-1,6-bisphosphate 1-phosphohydrolase, EC 3.1.3.11
   H2O + D-fructose-1,6-bisphosphate → Phosphate + D-fructose-6-phosphate  (cytosol)
   Genes: MBF1131832.1

4. D-fructose-1,6-bisphosphate D-glyceraldehyde-3-phosphate-lyase (glycerone-phosphate-forming), EC 4.1.2.13
   D-fructose-1,6-bisphosphate ⇌ Glycerone-phosphate + Glyceraldehyde3-phosphate  (cytosol)
   Genes: MBF1131297.1

Genes: MBF1131476.1, MBF1131832.1, MBF1131297.1

Subsystem: Methane metabolism